One subsystem of iGC535_Methane (abzuniga22/gem3), a genome-scale metabolic model of Nitrosomonas europaea: 52 reactions and 10 genes.

1. Acetyl-CoA carboxylase, EC 6.4.1.2
   Bicarbonate + Acetyl-CoA + ATP → ADP + H+ + Malonyl CoA + Phosphate  (cytosol)
   Genes: ALW85_RS03420 and ALW85_RS03415 and ALW85_RS05325 and ALW85_RS03630

2. Malonyl-CoA-ACP transacylase, EC 2.3.1.-, 2.3.1.0, 2.3.1.39
   Acyl carrier protein + Malonyl CoA ⇌ CoA + Malonyl-[acyl-carrier protein]  (cytosol)
   Genes: ALW85_RS08595

3. 3-oxoacyl-[acyl-carrier-protein] synthase (n-C10:0), EC 2.3.1.86
   H+ + Malonyl-[acyl-carrier protein] + Octanoyl-ACP (n-C8:0ACP) → 3-Oxodecanoyl-[acyl-carrier protein] + Acyl carrier protein + CO2  (cytosol)
   Genes: ALW85_RS08610

4. 3-oxoacyl-[acyl-carrier-protein] reductase (n-C10:0), EC 1.1.1.100, 2.3.1.-, 2.3.1.85
   3-Oxodecanoyl-[acyl-carrier protein] + H+ + NADPH ⇌ (R)-3-Hydroxydecanoyl-[acyl-carrier protein] + NADP+  (cytosol)
   Genes: ALW85_RS08600

5. 3-hydroxyacyl-[acyl-carrier-protein] dehydratase (n-C10:0), EC 2.3.1.-, 2.3.1.85, 2.3.1.86
   (R)-3-Hydroxydecanoyl-[acyl-carrier protein] → H2O + Trans-Dec-2-enoyl-[acyl-carrier protein]  (cytosol)
   Genes: ALW85_RS08890

6. Enoyl-[acyl-carrier-protein] reductase (NADH) (n-C10:0), EC 2.3.1.-
   H+ + NADH + Trans-Dec-2-enoyl-[acyl-carrier protein] → Decanoyl-ACP (n-C10:0ACP) + NAD+  (cytosol)
   Genes: ALW85_RS11515

7. 3-oxoacyl-[acyl-carrier-protein] synthase (n-C12:0), EC 2.3.1.86
   Decanoyl-ACP (n-C10:0ACP) + H+ + Malonyl-[acyl-carrier protein] → 3-Oxododecanoyl-[acyl-carrier protein] + Acyl carrier protein + CO2  (cytosol)
   Genes: ALW85_RS08610

8. 3-oxoacyl-[acyl-carrier-protein] reductase (n-C12:0), EC 1.1.1.100, 2.3.1.-, 2.3.1.85
   3-Oxododecanoyl-[acyl-carrier protein] + H+ + NADPH ⇌ (R)-3-Hydroxydodecanoyl-[acyl-carrier protein] + NADP+  (cytosol)
   Genes: ALW85_RS08600

9. 3-hydroxyacyl-[acyl-carrier-protein] dehydratase (n-C12:0), EC 2.3.1.-, 2.3.1.85, 2.3.1.86
   (R)-3-Hydroxydodecanoyl-[acyl-carrier protein] → H2O + Trans-Dodec-2-enoyl-[acyl-carrier protein]  (cytosol)
   Genes: ALW85_RS08890

10. Enoyl-[acyl-carrier-protein] reductase (NADH) (n-C12:0), EC 2.3.1.-
   H+ + NADH + Trans-Dodec-2-enoyl-[acyl-carrier protein] → Dodecanoyl-ACP (n-C12:0ACP) + NAD+  (cytosol)
   Genes: ALW85_RS11515

11. 3-oxoacyl-[acyl-carrier-protein] synthase (n-C14:0), EC 2.3.1.86
   Dodecanoyl-ACP (n-C12:0ACP) + H+ + Malonyl-[acyl-carrier protein] → 3-Oxotetradecanoyl-[acyl-carrier protein] + Acyl carrier protein + CO2  (cytosol)
   Genes: ALW85_RS08610

12. 3-oxoacyl-[acyl-carrier-protein] reductase (n-C14:0), EC 1.1.1.100, 2.3.1.-, 2.3.1.85
   3-Oxotetradecanoyl-[acyl-carrier protein] + H+ + NADPH ⇌ (R)-3-Hydroxytetradecanoyl-[acyl-carrier protein] + NADP+  (cytosol)
   Genes: ALW85_RS08600

13. 3-hydroxyacyl-[acyl-carrier-protein] dehydratase (n-C14:0), EC 2.3.1.-, 2.3.1.85, 2.3.1.86
   (R)-3-Hydroxytetradecanoyl-[acyl-carrier protein] → H2O + Trans-Tetradec-2-enoyl-[acyl-carrier protein]  (cytosol)
   Genes: ALW85_RS08890

14. Enoyl-[acyl-carrier-protein] reductase (NADH) (n-C14:0), EC 2.3.1.-
   H+ + NADH + Trans-Tetradec-2-enoyl-[acyl-carrier protein] → Myristoyl-ACP (n-C14:0ACP) + NAD+  (cytosol)
   Genes: ALW85_RS11515

15. 3-oxoacyl-[acyl-carrier-protein] synthase (n-C16:0), EC 2.3.1.86
   H+ + Malonyl-[acyl-carrier protein] + Myristoyl-ACP (n-C14:0ACP) → 3-Oxohexadecanoyl-[acyl-carrier protein] + Acyl carrier protein + CO2  (cytosol)
   Genes: ALW85_RS08610

16. 3-oxoacyl-[acyl-carrier-protein] reductase (n-C16:0), EC 1.1.1.100, 2.3.1.-, 2.3.1.85
   3-Oxohexadecanoyl-[acyl-carrier protein] + H+ + NADPH ⇌ R-3-hydroxypalmitoyl-[acyl-carrier protein] + NADP+  (cytosol)
   Genes: ALW85_RS08600

17. 3-hydroxyacyl-[acyl-carrier-protein] dehydratase (n-C16:0), EC 2.3.1.-, 2.3.1.85, 2.3.1.86
   R-3-hydroxypalmitoyl-[acyl-carrier protein] → H2O + Trans-Hexadec-2-enoyl-[acyl-carrier protein]  (cytosol)
   Genes: ALW85_RS08890

18. Enoyl-[acyl-carrier-protein] reductase (NADH) (n-C16:0), EC 1.3.1.9
   H+ + NADH + Trans-Hexadec-2-enoyl-[acyl-carrier protein] → NAD+ + Palmitoyl-ACP (n-C16:0ACP)  (cytosol)
   Genes: ALW85_RS11515

19. 3-oxoacyl-[acyl-carrier-protein] synthase (n-C18:0), EC 2.3.1.41
   H+ + Malonyl-[acyl-carrier protein] + Palmitoyl-ACP (n-C16:0ACP) → 3-Oxooctadecanoyl-[acyl-carrier protein] + Acyl carrier protein + CO2  (cytosol)
   Genes: ALW85_RS08610

20. 3-oxoacyl-[acyl-carrier-protein] reductase (n-C18:0), EC 1.1.1.100
   3-Oxooctadecanoyl-[acyl-carrier protein] + H+ + NADPH ⇌ (R)-3-Hydroxyoctadecanoyl-[acyl-carrier protein] + NADP+  (cytosol)
   Genes: ALW85_RS08600

21. 3-hydroxyacyl-[acyl-carrier-protein] dehydratase (n-C18:0), EC 2.3.1.-, 4.2.1.-, 4.2.1.61
   (R)-3-Hydroxyoctadecanoyl-[acyl-carrier protein] → H2O + Trans-octadec-2-enoyl-[acyl-carrier protein]  (cytosol)
   Genes: ALW85_RS08890

22. Acetyl-CoA ACP transacylase, EC 2.3.1.-, 2.3.1.179, 2.3.1.180
   Acyl carrier protein + Acetyl-CoA ⇌ Acetyl-ACP + CoA  (cytosol)
   Genes: (ALW85_RS08590) or (ALW85_RS08610)

23. Beta-ketoacyl-ACP synthase, EC 2.3.1.-, 2.3.1.179, 2.3.1.180
   Acetyl-ACP + H+ + Malonyl-[acyl-carrier protein] → Acyl carrier protein + Acetoacetyl-ACP + CO2  (cytosol)
   Genes: (ALW85_RS08610) or (ALW85_RS08590)

24. 3-oxoacyl-[acyl-carrier-protein] reductase (n-C4:0), EC 1.1.1.100
   Acetoacetyl-ACP + H+ + NADPH ⇌ (3R)-3-Hydroxyacyl-[acyl-carrier protein] + NADP+  (cytosol)
   Genes: ALW85_RS08600

25. 3-hydroxyacyl-[acyl-carrier-protein] dehydratase (n-C4:0), EC 4.2.1.58
   (3R)-3-Hydroxyacyl-[acyl-carrier protein] → But-2-enoyl-[acyl-carrier protein] + H2O  (cytosol)
   Genes: ALW85_RS08890

26. Enoyl-[acyl-carrier-protein] reductase (NADH) (n-C4:0), EC 2.3.1.-
   But-2-enoyl-[acyl-carrier protein] + H+ + NADH → Butyryl-ACP (n-C4:0ACP) + NAD+  (cytosol)
   Genes: ALW85_RS11515

27. 3-oxoacyl-[acyl-carrier-protein] synthase (n-C6:0), EC 2.3.1.86
   Butyryl-ACP (n-C4:0ACP) + H+ + Malonyl-[acyl-carrier protein] → 3-Oxohexanoyl-[acyl-carrier protein] + Acyl carrier protein + CO2  (cytosol)
   Genes: ALW85_RS08610

28. 3-oxoacyl-[acyl-carrier-protein] reductase (n-C6:0), EC 1.1.1.100, 2.3.1.-, 2.3.1.85
   3-Oxohexanoyl-[acyl-carrier protein] + H+ + NADPH ⇌ (R)-3-Hydroxyhexanoyl-[acyl-carrier protein] + NADP+  (cytosol)
   Genes: ALW85_RS08600

29. 3-hydroxyacyl-[acyl-carrier-protein] dehydratase (n-C6:0), EC 2.3.1.-, 2.3.1.85, 2.3.1.86
   (R)-3-Hydroxyhexanoyl-[acyl-carrier protein] → H2O + Trans-Hex-2-enoyl-[acyl-carrier protein]  (cytosol)
   Genes: ALW85_RS08890

30. Enoyl-[acyl-carrier-protein] reductase (NADH) (n-C6:0), EC 2.3.1.-
   H+ + NADH + Trans-Hex-2-enoyl-[acyl-carrier protein] → Hexanoyl-ACP (n-C6:0ACP) + NAD+  (cytosol)
   Genes: ALW85_RS11515

31. 3-oxoacyl-[acyl-carrier-protein] synthase (n-C8:0), EC 2.3.1.86
   H+ + Hexanoyl-ACP (n-C6:0ACP) + Malonyl-[acyl-carrier protein] → 3-Oxooctanoyl-[acyl-carrier protein] + Acyl carrier protein + CO2  (cytosol)
   Genes: ALW85_RS08610

32. 3-oxoacyl-[acyl-carrier-protein] reductase (n-C8:0), EC 1.1.1.100, 2.3.1.-, 2.3.1.85
   3-Oxooctanoyl-[acyl-carrier protein] + H+ + NADPH ⇌ (R)-3-Hydroxyoctanoyl-[acyl-carrier protein] + NADP+  (cytosol)
   Genes: ALW85_RS08600

33. 3-hydroxyacyl-[acyl-carrier-protein] dehydratase (n-C8:0), EC 2.3.1.-, 2.3.1.85, 2.3.1.86
   (R)-3-Hydroxyoctanoyl-[acyl-carrier protein] → H2O + Trans-Oct-2-enoyl-[acyl-carrier protein]  (cytosol)
   Genes: ALW85_RS08890

34. Enoyl-[acyl-carrier-protein] reductase (NADH) (n-C8:0), EC 2.3.1.-
   H+ + NADH + Trans-Oct-2-enoyl-[acyl-carrier protein] → NAD+ + Octanoyl-ACP (n-C8:0ACP)  (cytosol)
   Genes: ALW85_RS11515

35. Trans-2-decenoyl-ACP isomerase
   Trans-Dec-2-enoyl-[acyl-carrier protein] ⇌ Cis-dec-3-enoyl-[acyl-carrier protein] (n-C10:1)  (cytosol)
   Genes: ALW85_RS08890

36. 3-oxoacyl-[acyl-carrier-protein] synthase (n-C12:1), EC 2.3.1.41
   Cis-dec-3-enoyl-[acyl-carrier protein] (n-C10:1) + H+ + Malonyl-[acyl-carrier protein] → 3-oxo-cis-dodec-5-enoyl-[acyl-carrier protein] + Acyl carrier protein + CO2  (cytosol)
   Genes: ALW85_RS08610

37. 3-oxoacyl-[acyl-carrier-protein] reductase (n-C12:1), EC 1.1.1.100
   3-oxo-cis-dodec-5-enoyl-[acyl-carrier protein] + H+ + NADPH → (R)-3-hydroxy-cis-dodec-5-enoyl-[acyl-carrier protein] + NADP+  (cytosol)
   Genes: ALW85_RS08600

38. 3-hydroxyacyl-[acyl-carrier-protein] dehydratase (n-C12:1), EC 4.2.1.61
   (R)-3-hydroxy-cis-dodec-5-enoyl-[acyl-carrier protein] → H2O + Trans-3-cis-5-dodecenoyl-[acyl-carrier protein]  (cytosol)
   Genes: ALW85_RS08890

39. Enoyl-[acyl-carrier-protein] reductase (NADH) (n-C12:1), EC 1.3.1.9
   H+ + NADH + Trans-3-cis-5-dodecenoyl-[acyl-carrier protein] → Cis-dodec-5-enoyl-[acyl-carrier protein] (n-C12:1) + NAD+  (cytosol)
   Genes: ALW85_RS11515

40. 3-oxoacyl-[acyl-carrier-protein] synthase (n-C14:1), EC 2.3.1.41
   Cis-dodec-5-enoyl-[acyl-carrier protein] (n-C12:1) + H+ + Malonyl-[acyl-carrier protein] → 3-oxo-cis-myristol-7-eoyl-[acyl-carrier protein] + Acyl carrier protein + CO2  (cytosol)
   Genes: ALW85_RS08610

41. 3-oxoacyl-[acyl-carrier-protein] reductase (n-C14:1), EC 1.1.1.100
   3-oxo-cis-myristol-7-eoyl-[acyl-carrier protein] + H+ + NADPH → (R)-3-hydroxy-cis-myristol-7-eoyl-[acyl-carrier protein] + NADP+  (cytosol)
   Genes: ALW85_RS08600

42. 3-hydroxyacyl-[acyl-carrier-protein] dehydratase (n-C14:1), EC 4.2.1.61
   (R)-3-hydroxy-cis-myristol-7-eoyl-[acyl-carrier protein] → H2O + Trans-3-cis-7-myristoleoyl-[acyl-carrier protein]  (cytosol)
   Genes: ALW85_RS08890

43. Enoyl-[acyl-carrier-protein] reductase (NADH) (n-C14:1), EC 1.3.1.9
   H+ + NADH + Trans-3-cis-7-myristoleoyl-[acyl-carrier protein] → NAD+ + Cis-tetradec-7-enoyl-[acyl-carrier protein] (n-C14:1)  (cytosol)
   Genes: ALW85_RS11515

44. 3-oxoacyl-[acyl-carrier-protein] synthase (n-C16:1), EC 2.3.1.41
   H+ + Malonyl-[acyl-carrier protein] + Cis-tetradec-7-enoyl-[acyl-carrier protein] (n-C14:1) → 3-oxo-cis-palm-9-eoyl-[acyl-carrier protein] + Acyl carrier protein + CO2  (cytosol)
   Genes: ALW85_RS08610

45. 3-oxoacyl-[acyl-carrier-protein] reductase (n-C16:1), EC 1.1.1.100
   3-oxo-cis-palm-9-eoyl-[acyl-carrier protein] + H+ + NADPH → (R)-3-hydroxy-cis-palm-9-eoyl-[acyl-carrier protein] + NADP+  (cytosol)
   Genes: ALW85_RS08600

46. 3-hydroxyacyl-[acyl-carrier-protein] dehydratase (n-C16:1), EC 4.2.1.61
   (R)-3-hydroxy-cis-palm-9-eoyl-[acyl-carrier protein] → H2O + Trans-3-cis-9-palmitoleoyl-[acyl-carrier protein]  (cytosol)
   Genes: ALW85_RS08890

47. Enoyl-[acyl-carrier-protein] reductase (NADH) (n-C16:1), EC 1.3.1.9
   H+ + NADH + Trans-3-cis-9-palmitoleoyl-[acyl-carrier protein] → Cis-hexadec-9-enoyl-[acyl-carrier protein] (n-C16:1) + NAD+  (cytosol)
   Genes: ALW85_RS11515

48. 3-oxoacyl-[acyl-carrier-protein] synthase (n-C18:1), EC 2.3.1.179
   H+ + Cis-hexadec-9-enoyl-[acyl-carrier protein] (n-C16:1) + Malonyl-[acyl-carrier protein] → 3-oxo-cis-vacc-11-enoyl-[acyl-carrier protein] + Acyl carrier protein + CO2  (cytosol)
   Genes: ALW85_RS08610

49. 3-oxoacyl-[acyl-carrier-protein] reductase (n-C18:1), EC 1.1.1.100
   3-oxo-cis-vacc-11-enoyl-[acyl-carrier protein] + H+ + NADPH → (R)-3-hydroxy-cis-vacc-11-enoyl-[acyl-carrier protein] + NADP+  (cytosol)
   Genes: ALW85_RS08600

50. 3-hydroxyacyl-[acyl-carrier-protein] dehydratase (n-C18:1), EC 4.2.1.61
   (R)-3-hydroxy-cis-vacc-11-enoyl-[acyl-carrier protein] → H2O + Trans-3-cis-11-vacceoyl-[acyl-carrier protein]  (cytosol)
   Genes: ALW85_RS08890

51. Enoyl-[acyl-carrier-protein] reductase (NADH) (n-C18:1), EC 1.3.1.9
   H+ + NADH + Trans-3-cis-11-vacceoyl-[acyl-carrier protein] → NAD+ + Cis-octadec-11-enoyl-[acyl-carrier protein] (n-C18:1)  (cytosol)
   Genes: ALW85_RS11515

52. Beta-ketoacyl-ACP synthase (2), EC 2.3.1.180
   Acetyl-CoA + H+ + Malonyl-[acyl-carrier protein] → Acetoacetyl-ACP + CO2 + CoA  (cytosol)
   Genes: (ALW85_RS08610) or (ALW85_RS08590)

Genes: ALW85_RS08890, ALW85_RS08600, ALW85_RS08610, ALW85_RS03420, ALW85_RS03415, ALW85_RS05325, ALW85_RS03630, ALW85_RS08590, ALW85_RS11515, ALW85_RS08595

Subsystem: Fatty Acid  Biosynthesis